Reactions with no subsystem in Homo sapiens (part 4 of 8)
Subsystem of ecModel_batch (SysBioChalmers/EnzymeConstrained_humanModels), a genome-scale metabolic model of Homo sapiens. It holds 3224 reactions and 3224 genes.

1222. draw_prot_P51572
   27.9913 prot_pool => prot_P51572  (extracellular)
   Genes: BCAP31

1223. draw_prot_P51580
   28.1799 prot_pool => prot_P51580  (extracellular)
   Genes: TPMT

1224. draw_prot_P51589
   57.61 prot_pool => prot_P51589  (extracellular)
   Genes: CYP2J2

1225. draw_prot_P51606
   48.8306 prot_pool => prot_P51606  (extracellular)
   Genes: RENBP

1226. draw_prot_P51617
   76.5364 prot_pool => prot_P51617  (extracellular)
   Genes: IRAK1

1227. draw_prot_P51648
   54.8472 prot_pool => prot_P51648  (extracellular)
   Genes: ALDH3A2

1228. draw_prot_P51649
   57.2142 prot_pool => prot_P51649  (extracellular)
   Genes: ALDH5A1

1229. draw_prot_P51659
   79.6855 prot_pool => prot_P51659  (extracellular)
   Genes: HSD17B4

1230. draw_prot_P51668
   16.6019 prot_pool => prot_P51668  (extracellular)
   Genes: UBE2D1

1231. draw_prot_P51687
   60.2825 prot_pool => prot_P51687  (extracellular)
   Genes: SUOX

1232. draw_prot_P51688
   56.6949 prot_pool => prot_P51688  (extracellular)
   Genes: SGSH

1233. draw_prot_P51689
   64.8593 prot_pool => prot_P51689  (extracellular)
   Genes: ARSD

1234. draw_prot_P51690
   65.6684 prot_pool => prot_P51690  (extracellular)
   Genes: ARSL

1235. draw_prot_P51784
   109.816 prot_pool => prot_P51784  (extracellular)
   Genes: USP11

1236. draw_prot_P51812
   83.7352 prot_pool => prot_P51812  (extracellular)
   Genes: RPS6KA3

1237. draw_prot_P51813
   78.0098 prot_pool => prot_P51813  (extracellular)
   Genes: BMX

1238. draw_prot_P51817
   40.8955 prot_pool => prot_P51817  (extracellular)
   Genes: PRKX

1239. draw_prot_P51828
   120.307 prot_pool => prot_P51828  (extracellular)
   Genes: ADCY7

1240. draw_prot_P51841
   124.849 prot_pool => prot_P51841  (extracellular)
   Genes: GUCY2F

1241. draw_prot_P51854
   65.333 prot_pool => prot_P51854  (extracellular)
   Genes: TKTL1

1242. draw_prot_P51857
   37.3765 prot_pool => prot_P51857  (extracellular)
   Genes: AKR1D1

1243. draw_prot_P51955
   51.763 prot_pool => prot_P51955  (extracellular)
   Genes: NEK2

1244. draw_prot_P51956
   57.7041 prot_pool => prot_P51956  (extracellular)
   Genes: NEK3

1245. draw_prot_P51957
   94.5964 prot_pool => prot_P51957  (extracellular)
   Genes: NEK4

1246. draw_prot_P51965
   21.404 prot_pool => prot_P51965  (extracellular)
   Genes: UBE2E1

1247. draw_prot_P51970
   20.1048 prot_pool => prot_P51970  (extracellular)
   Genes: NDUFA8

1248. draw_prot_P51993
   41.8596 prot_pool => prot_P51993  (extracellular)
   Genes: FUT6

1249. draw_prot_P52209
   53.1395 prot_pool => prot_P52209  (extracellular)
   Genes: PGD

1250. draw_prot_P52333
   125.098 prot_pool => prot_P52333  (extracellular)
   Genes: JAK3

1251. draw_prot_P52429
   63.9265 prot_pool => prot_P52429  (extracellular)
   Genes: DGKE

1252. draw_prot_P52434
   17.1431 prot_pool => prot_P52434  (extracellular)
   Genes: POLR2H

1253. draw_prot_P52435
   13.2931 prot_pool => prot_P52435  (extracellular)
   Genes: POLR2J

1254. draw_prot_P52564
   37.4921 prot_pool => prot_P52564  (extracellular)
   Genes: MAP2K6

1255. draw_prot_P52788
   41.2678 prot_pool => prot_P52788  (extracellular)
   Genes: SMS

1256. draw_prot_P52789
   102.379 prot_pool => prot_P52789  (extracellular)
   Genes: HK2

1257. draw_prot_P52790
   99.0247 prot_pool => prot_P52790  (extracellular)
   Genes: HK3

1258. draw_prot_P52824
   101.154 prot_pool => prot_P52824  (extracellular)
   Genes: DGKQ

1259. draw_prot_P52848
   100.867 prot_pool => prot_P52848  (extracellular)
   Genes: NDST1

1260. draw_prot_P52849
   100.874 prot_pool => prot_P52849  (extracellular)
   Genes: NDST2

1261. draw_prot_P52888
   78.839 prot_pool => prot_P52888  (extracellular)
   Genes: THOP1

1262. draw_prot_P52895
   36.7349 prot_pool => prot_P52895  (extracellular)
   Genes: AKR1C2

1263. draw_prot_P52948
   197.577 prot_pool => prot_P52948  (extracellular)
   Genes: NUP98

1264. draw_prot_P52961
   36.3345 prot_pool => prot_P52961  (extracellular)
   Genes: ART1

1265. draw_prot_P53004
   33.4281 prot_pool => prot_P53004  (extracellular)
   Genes: BLVRA

1266. draw_prot_P53041
   56.878 prot_pool => prot_P53041  (extracellular)
   Genes: PPP5C

1267. draw_prot_P53350
   68.2542 prot_pool => prot_P53350  (extracellular)
   Genes: PLK1

1268. draw_prot_P53355
   160.045 prot_pool => prot_P53355  (extracellular)
   Genes: DAPK1

1269. draw_prot_P53396
   120.838 prot_pool => prot_P53396  (extracellular)
   Genes: ACLY

1270. draw_prot_P53597
   36.2494 prot_pool => prot_P53597  (extracellular)
   Genes: SUCLG1

1271. draw_prot_P53602
   43.4043 prot_pool => prot_P53602  (extracellular)
   Genes: MVD

1272. draw_prot_P53634
   51.8532 prot_pool => prot_P53634  (extracellular)
   Genes: CTSC

1273. draw_prot_P53667
   72.5845 prot_pool => prot_P53667  (extracellular)
   Genes: LIMK1

1274. draw_prot_P53671
   72.2314 prot_pool => prot_P53671  (extracellular)
   Genes: LIMK2

1275. draw_prot_P53701
   30.6014 prot_pool => prot_P53701  (extracellular)
   Genes: HCCS

1276. draw_prot_P53778
   41.9398 prot_pool => prot_P53778  (extracellular)
   Genes: MAPK12

1277. draw_prot_P53779
   52.585 prot_pool => prot_P53779  (extracellular)
   Genes: MAPK10

1278. draw_prot_P53803
   7.00414 prot_pool => prot_P53803  (extracellular)
   Genes: POLR2K

1279. draw_prot_P53804
   229.867 prot_pool => prot_P53804  (extracellular)
   Genes: TTC3

1280. draw_prot_P53816
   17.9365 prot_pool => prot_P53816  (extracellular)
   Genes: PLAAT3

1281. draw_prot_P54098
   139.561 prot_pool => prot_P54098  (extracellular)
   Genes: POLG

1282. draw_prot_P54108
   27.63 prot_pool => prot_P54108  (extracellular)
   Genes: CRISP3

1283. draw_prot_P54136
   75.3782 prot_pool => prot_P54136  (extracellular)
   Genes: RARS1

1284. draw_prot_P54315
   51.8471 prot_pool => prot_P54315  (extracellular)
   Genes: PNLIPRP1

1285. draw_prot_P54317
   51.946 prot_pool => prot_P54317  (extracellular)
   Genes: PNLIPRP2

1286. draw_prot_P54577
   59.1428 prot_pool => prot_P54577  (extracellular)
   Genes: YARS1

1287. draw_prot_P54578
   56.0685 prot_pool => prot_P54578  (extracellular)
   Genes: USP14

1288. draw_prot_P54646
   62.3192 prot_pool => prot_P54646  (extracellular)
   Genes: PRKAA2

1289. draw_prot_P54687
   42.9657 prot_pool => prot_P54687  (extracellular)
   Genes: BCAT1

1290. draw_prot_P54707
   115.509 prot_pool => prot_P54707  (extracellular)
   Genes: ATP12A

1291. draw_prot_P54709
   31.5122 prot_pool => prot_P54709  (extracellular)
   Genes: ATP1B3

1292. draw_prot_P54710
   7.28325 prot_pool => prot_P54710  (extracellular)
   Genes: FXYD2

1293. draw_prot_P54750
   61.2513 prot_pool => prot_P54750  (extracellular)
   Genes: PDE1A

1294. draw_prot_P54753
   110.329 prot_pool => prot_P54753  (extracellular)
   Genes: EPHB3

1295. draw_prot_P54756
   114.802 prot_pool => prot_P54756  (extracellular)
   Genes: EPHA5

1296. draw_prot_P54760
   108.269 prot_pool => prot_P54760  (extracellular)
   Genes: EPHB4

1297. draw_prot_P54762
   109.884 prot_pool => prot_P54762  (extracellular)
   Genes: EPHB1

1298. draw_prot_P54764
   109.859 prot_pool => prot_P54764  (extracellular)
   Genes: EPHA4

1299. draw_prot_P54802
   82.2651 prot_pool => prot_P54802  (extracellular)
   Genes: NAGLU

1300. draw_prot_P54803
   77.0625 prot_pool => prot_P54803  (extracellular)
   Genes: GALC

1301. draw_prot_P54819
   26.4776 prot_pool => prot_P54819  (extracellular)
   Genes: AK2

1302. draw_prot_P54829
   63.5376 prot_pool => prot_P54829  (extracellular)
   Genes: PTPN5

1303. draw_prot_P54840
   80.9882 prot_pool => prot_P54840  (extracellular)
   Genes: GYS2

1304. draw_prot_P54855
   61.0357 prot_pool => prot_P54855  (extracellular)
   Genes: UGT2B15

1305. draw_prot_P54868
   56.6349 prot_pool => prot_P54868  (extracellular)
   Genes: HMGCS2

1306. draw_prot_P54886
   87.3016 prot_pool => prot_P54886  (extracellular)
   Genes: ALDH18A1

1307. draw_prot_P54922
   39.5063 prot_pool => prot_P54922  (extracellular)
   Genes: ADPRH

1308. draw_prot_P55058
   54.7391 prot_pool => prot_P55058  (extracellular)
   Genes: PLTP

1309. draw_prot_P55073
   33.9473 prot_pool => prot_P55073  (extracellular)
   Genes: DIO3

1310. draw_prot_P55084
   51.2941 prot_pool => prot_P55084  (extracellular)
   Genes: HADHB

1311. draw_prot_P55157
   99.3502 prot_pool => prot_P55157  (extracellular)
   Genes: MTTP

1312. draw_prot_P55201
   137.498 prot_pool => prot_P55201  (extracellular)
   Genes: BRPF1

1313. draw_prot_P55263
   40.5449 prot_pool => prot_P55263  (extracellular)
   Genes: ADK

1314. draw_prot_P55345
   49.0412 prot_pool => prot_P55345  (extracellular)
   Genes: PRMT2

1315. draw_prot_P55735
   35.5402 prot_pool => prot_P55735  (extracellular)
   Genes: SEC13

1316. draw_prot_P55786
   103.275 prot_pool => prot_P55786  (extracellular)
   Genes: NPEPPS

1317. draw_prot_P55809
   56.1571 prot_pool => prot_P55809  (extracellular)
   Genes: OXCT1

1318. draw_prot_P56134
   10.9177 prot_pool => prot_P56134  (extracellular)
   Genes: ATP5MF

1319. draw_prot_P56180
   64.3218 prot_pool => prot_P56180  (extracellular)
   Genes: TPTE

1320. draw_prot_P56181
   11.9404 prot_pool => prot_P56181  (extracellular)
   Genes: NDUFV3

1321. draw_prot_P56192
   101.115 prot_pool => prot_P56192  (extracellular)
   Genes: MARS1

1322. draw_prot_P56202
   42.1197 prot_pool => prot_P56202  (extracellular)
   Genes: CTSW

1323. draw_prot_P56282
   59.5365 prot_pool => prot_P56282  (extracellular)
   Genes: POLE2

1324. draw_prot_P56378
   6.662 prot_pool => prot_P56378  (extracellular)
   Genes: ATP5MJ

1325. draw_prot_P56381
   5.77967 prot_pool => prot_P56381  (extracellular)
   Genes: ATP5F1E

1326. draw_prot_P56385
   7.93313 prot_pool => prot_P56385  (extracellular)
   Genes: ATP5ME

1327. draw_prot_P56556
   17.8706 prot_pool => prot_P56556  (extracellular)
   Genes: NDUFA6

1328. draw_prot_P56597
   24.2361 prot_pool => prot_P56597  (extracellular)
   Genes: NME5

1329. draw_prot_P56937
   38.2058 prot_pool => prot_P56937  (extracellular)
   Genes: HSD17B7

1330. draw_prot_P57054
   18.059 prot_pool => prot_P57054  (extracellular)
   Genes: PIGP

1331. draw_prot_P57058
   79.6851 prot_pool => prot_P57058  (extracellular)
   Genes: HUNK

1332. draw_prot_P57078
   91.6102 prot_pool => prot_P57078  (extracellular)
   Genes: RIPK4

1333. draw_prot_P57740
   106.373 prot_pool => prot_P57740  (extracellular)
   Genes: NUP107

1334. draw_prot_P59796
   24.9701 prot_pool => prot_P59796  (extracellular)
   Genes: GPX6

1335. draw_prot_P60174
   30.7906 prot_pool => prot_P60174  (extracellular)
   Genes: TPI1

1336. draw_prot_P60484
   47.1657 prot_pool => prot_P60484  (extracellular)
   Genes: PTEN

1337. draw_prot_P60510
   35.0796 prot_pool => prot_P60510  (extracellular)
   Genes: PPP4C

1338. draw_prot_P60604
   18.5662 prot_pool => prot_P60604  (extracellular)
   Genes: UBE2G2

1339. draw_prot_P60891
   34.834 prot_pool => prot_P60891  (extracellular)
   Genes: PRPS1

1340. draw_prot_P61009
   20.3131 prot_pool => prot_P61009  (extracellular)
   Genes: SPCS3

1341. draw_prot_P61077
   16.6871 prot_pool => prot_P61077  (extracellular)
   Genes: UBE2D3

1342. draw_prot_P61081
   20.8997 prot_pool => prot_P61081  (extracellular)
   Genes: UBE2M

1343. draw_prot_P61086
   22.4064 prot_pool => prot_P61086  (extracellular)
   Genes: UBE2K

1344. draw_prot_P61088
   17.1377 prot_pool => prot_P61088  (extracellular)
   Genes: UBE2N

1345. draw_prot_P61218
   14.478 prot_pool => prot_P61218  (extracellular)
   Genes: POLR2F

1346. draw_prot_P61421
   40.3286 prot_pool => prot_P61421  (extracellular)
   Genes: ATP6V0D1

1347. draw_prot_P61457
   11.9995 prot_pool => prot_P61457  (extracellular)
   Genes: PCBD1

1348. draw_prot_P61599
   20.3679 prot_pool => prot_P61599  (extracellular)
   Genes: NAA20

1349. draw_prot_P61803
   12.4966 prot_pool => prot_P61803  (extracellular)
   Genes: DAD1

1350. draw_prot_P62068
   42.4418 prot_pool => prot_P62068  (extracellular)
   Genes: USP46

1351. draw_prot_P62136
   37.5117 prot_pool => prot_P62136  (extracellular)
   Genes: PPP1CA

1352. draw_prot_P62140
   37.1865 prot_pool => prot_P62140  (extracellular)
   Genes: PPP1CB

1353. draw_prot_P62253
   19.509 prot_pool => prot_P62253  (extracellular)
   Genes: UBE2G1

1354. draw_prot_P62256
   20.6549 prot_pool => prot_P62256  (extracellular)
   Genes: UBE2H

1355. draw_prot_P62487
   19.2941 prot_pool => prot_P62487  (extracellular)
   Genes: POLR2G

1356. draw_prot_P62714
   35.5747 prot_pool => prot_P62714  (extracellular)
   Genes: PPP2CB

1357. draw_prot_P62837
   16.7352 prot_pool => prot_P62837  (extracellular)
   Genes: UBE2D2

1358. draw_prot_P62875
   7.64504 prot_pool => prot_P62875  (extracellular)
   Genes: POLR2L

1359. draw_prot_P62937
   18.0122 prot_pool => prot_P62937  (extracellular)
   Genes: PPIA

1360. draw_prot_P62942
   11.9506 prot_pool => prot_P62942  (extracellular)
   Genes: FKBP1A

1361. draw_prot_P63098
   19.2997 prot_pool => prot_P63098  (extracellular)
   Genes: PPP3R1

1362. draw_prot_P63146
   17.3122 prot_pool => prot_P63146  (extracellular)
   Genes: UBE2B

1363. draw_prot_P63151
   51.6915 prot_pool => prot_P63151  (extracellular)
   Genes: PPP2R2A

1364. draw_prot_P63279
   18.0067 prot_pool => prot_P63279  (extracellular)
   Genes: UBE2I

1365. draw_prot_P67775
   35.5938 prot_pool => prot_P67775  (extracellular)
   Genes: PPP2CA

1366. draw_prot_P67812
   20.6251 prot_pool => prot_P67812  (extracellular)
   Genes: SEC11A

1367. draw_prot_P67870
   24.9422 prot_pool => prot_P67870  (extracellular)
   Genes: CSNK2B

1368. draw_prot_P68036
   17.8614 prot_pool => prot_P68036  (extracellular)
   Genes: UBE2L3

1369. draw_prot_P68104
   50.1403 prot_pool => prot_P68104  (extracellular)
   Genes: EEF1A1

1370. draw_prot_P68106
   11.7824 prot_pool => prot_P68106  (extracellular)
   Genes: FKBP1B

1371. draw_prot_P68400
   45.1432 prot_pool => prot_P68400  (extracellular)
   Genes: CSNK2A1

1372. draw_prot_P68402
   25.569 prot_pool => prot_P68402  (extracellular)
   Genes: PAFAH1B2

1373. draw_prot_P78329
   59.8531 prot_pool => prot_P78329  (extracellular)
   Genes: CYP4F2

1374. draw_prot_P78330
   25.0074 prot_pool => prot_P78330  (extracellular)
   Genes: PSPH

1375. draw_prot_P78356
   47.3774 prot_pool => prot_P78356  (extracellular)
   Genes: PIP4K2B

1376. draw_prot_P78362
   77.526 prot_pool => prot_P78362  (extracellular)
   Genes: SRPK2

1377. draw_prot_P78368
   47.4567 prot_pool => prot_P78368  (extracellular)
   Genes: CSNK1G2

1378. draw_prot_P78406
   40.9678 prot_pool => prot_P78406  (extracellular)
   Genes: RAE1

1379. draw_prot_P78417
   27.5655 prot_pool => prot_P78417  (extracellular)
   Genes: GSTO1

1380. draw_prot_P78527
   469.085 prot_pool => prot_P78527  (extracellular)
   Genes: PRKDC

1381. draw_prot_P78540
   38.5776 prot_pool => prot_P78540  (extracellular)
   Genes: ARG2

1382. draw_prot_P80108
   92.3356 prot_pool => prot_P80108  (extracellular)
   Genes: GPLD1

1383. draw_prot_P80192
   121.894 prot_pool => prot_P80192  (extracellular)
   Genes: MAP3K9

1384. draw_prot_P80365
   44.1264 prot_pool => prot_P80365  (extracellular)
   Genes: HSD11B2

1385. draw_prot_P80404
   56.4385 prot_pool => prot_P80404  (extracellular)
   Genes: ABAT

1386. draw_prot_P82251
   53.4809 prot_pool => prot_P82251  (extracellular)
   Genes: SLC7A9

1387. draw_prot_P83881
   12.4406 prot_pool => prot_P83881  (extracellular)
   Genes: RPL36A

1388. draw_prot_P83916
   21.4174 prot_pool => prot_P83916  (extracellular)
   Genes: CBX1

1389. draw_prot_P98160
   468.827 prot_pool => prot_P98160  (extracellular)
   Genes: HSPG2

1390. draw_prot_P98164
   521.953 prot_pool => prot_P98164  (extracellular)
   Genes: LRP2

1391. draw_prot_P98187
   59.9942 prot_pool => prot_P98187  (extracellular)
   Genes: CYP4F8

1392. draw_prot_P98194
   100.576 prot_pool => prot_P98194  (extracellular)
   Genes: ATP2C1

1393. draw_prot_P98196
   129.754 prot_pool => prot_P98196  (extracellular)
   Genes: ATP11A

1394. draw_prot_P98198
   137.439 prot_pool => prot_P98198  (extracellular)
   Genes: ATP8B2

1395. draw_prot_Q00005
   51.7095 prot_pool => prot_Q00005  (extracellular)
   Genes: PPP2R2B

1396. draw_prot_Q00266
   43.6475 prot_pool => prot_Q00266  (extracellular)
   Genes: MAT1A

1397. draw_prot_Q00526
   35.0454 prot_pool => prot_Q00526  (extracellular)
   Genes: CDK3

1398. draw_prot_Q00532
   41.6709 prot_pool => prot_Q00532  (extracellular)
   Genes: CDKL1

1399. draw_prot_Q00534
   36.938 prot_pool => prot_Q00534  (extracellular)
   Genes: CDK6

1400. draw_prot_Q00535
   33.3041 prot_pool => prot_Q00535  (extracellular)
   Genes: CDK5

1401. draw_prot_Q00536
   55.7152 prot_pool => prot_Q00536  (extracellular)
   Genes: CDK16

1402. draw_prot_Q00537
   59.5817 prot_pool => prot_Q00537  (extracellular)
   Genes: CDK17

1403. draw_prot_Q00688
   25.1764 prot_pool => prot_Q00688  (extracellular)
   Genes: FKBP3

1404. draw_prot_Q00722
   134.023 prot_pool => prot_Q00722  (extracellular)
   Genes: PLCB2

1405. draw_prot_Q00796
   38.3242 prot_pool => prot_Q00796  (extracellular)
   Genes: SORD

1406. draw_prot_Q00973
   58.882 prot_pool => prot_Q00973  (extracellular)
   Genes: B4GALNT1

1407. draw_prot_Q00987
   55.2324 prot_pool => prot_Q00987  (extracellular)
   Genes: MDM2

1408. draw_prot_Q01064
   61.3793 prot_pool => prot_Q01064  (extracellular)
   Genes: PDE1B

1409. draw_prot_Q01415
   50.3779 prot_pool => prot_Q01415  (extracellular)
   Genes: GALK2

1410. draw_prot_Q01432
   88.8115 prot_pool => prot_Q01432  (extracellular)
   Genes: AMPD3

1411. draw_prot_Q01433
   100.687 prot_pool => prot_Q01433  (extracellular)
   Genes: AMPD2

1412. draw_prot_Q01469
   15.1642 prot_pool => prot_Q01469  (extracellular)
   Genes: FABP5

1413. draw_prot_Q01581
   57.2931 prot_pool => prot_Q01581  (extracellular)
   Genes: HMGCS1

1414. draw_prot_Q01740
   60.3101 prot_pool => prot_Q01740  (extracellular)
   Genes: FMO1

1415. draw_prot_Q01813
   85.5953 prot_pool => prot_Q01813  (extracellular)
   Genes: PFKP

1416. draw_prot_Q01814
   136.875 prot_pool => prot_Q01814  (extracellular)
   Genes: ATP2B2

1417. draw_prot_Q01968
   104.204 prot_pool => prot_Q01968  (extracellular)
   Genes: OCRL

1418. draw_prot_Q01970
   138.798 prot_pool => prot_Q01970  (extracellular)
   Genes: PLCB3

1419. draw_prot_Q01973
   104.282 prot_pool => prot_Q01973  (extracellular)
   Genes: ROR1

1420. draw_prot_Q01974
   104.757 prot_pool => prot_Q01974  (extracellular)
   Genes: ROR2

1421. draw_prot_Q02083
   40.0657 prot_pool => prot_Q02083  (extracellular)
   Genes: NAAA

1422. draw_prot_Q02108
   77.4517 prot_pool => prot_Q02108  (extracellular)
   Genes: GUCY1A1

1423. draw_prot_Q02127
   42.8669 prot_pool => prot_Q02127  (extracellular)
   Genes: DHODH

1424. draw_prot_Q02153
   70.5137 prot_pool => prot_Q02153  (extracellular)
   Genes: GUCY1B1

1425. draw_prot_Q02156
   83.673 prot_pool => prot_Q02156  (extracellular)
   Genes: PRKCE

1426. draw_prot_Q02218
   115.934 prot_pool => prot_Q02218  (extracellular)
   Genes: OGDH

1427. draw_prot_Q02221
   10.8153 prot_pool => prot_Q02221  (extracellular)
   Genes: COX6A2

1428. draw_prot_Q02252
   57.8392 prot_pool => prot_Q02252  (extracellular)
   Genes: ALDH6A1

1429. draw_prot_Q02318
   60.2343 prot_pool => prot_Q02318  (extracellular)
   Genes: CYP27A1

1430. draw_prot_Q02338
   38.1568 prot_pool => prot_Q02338  (extracellular)
   Genes: BDH1

1431. draw_prot_Q02742
   49.7984 prot_pool => prot_Q02742  (extracellular)
   Genes: GCNT1

1432. draw_prot_Q02750
   43.4387 prot_pool => prot_Q02750  (extracellular)
   Genes: MAP2K1

1433. draw_prot_Q02763
   125.829 prot_pool => prot_Q02763  (extracellular)
   Genes: TEK

1434. draw_prot_Q02779
   103.694 prot_pool => prot_Q02779  (extracellular)
   Genes: MAP3K10

1435. draw_prot_Q02790
   51.8039 prot_pool => prot_Q02790  (extracellular)
   Genes: FKBP4

1436. draw_prot_Q02809
   83.5493 prot_pool => prot_Q02809  (extracellular)
   Genes: PLOD1

1437. draw_prot_Q02846
   120.058 prot_pool => prot_Q02846  (extracellular)
   Genes: GUCY2D

1438. draw_prot_Q02928
   59.3475 prot_pool => prot_Q02928  (extracellular)
   Genes: CYP4A11

1439. draw_prot_Q03013
   25.5611 prot_pool => prot_Q03013  (extracellular)
   Genes: GSTM4

1440. draw_prot_Q03154
   45.8846 prot_pool => prot_Q03154  (extracellular)
   Genes: ACY1

1441. draw_prot_Q03164
   431.762 prot_pool => prot_Q03164  (extracellular)
   Genes: KMT2A

1442. draw_prot_Q03393
   16.3855 prot_pool => prot_Q03393  (extracellular)
   Genes: PTS

1443. draw_prot_Q03426
   42.4506 prot_pool => prot_Q03426  (extracellular)
   Genes: MVK

1444. draw_prot_Q04446
   80.4731 prot_pool => prot_Q04446  (extracellular)
   Genes: GBE1

1445. draw_prot_Q04759
   81.8639 prot_pool => prot_Q04759  (extracellular)
   Genes: PRKCQ

1446. draw_prot_Q04760
   20.7775 prot_pool => prot_Q04760  (extracellular)
   Genes: GLO1

1447. draw_prot_Q04771
   57.1524 prot_pool => prot_Q04771  (extracellular)
   Genes: ACVR1

1448. draw_prot_Q04828
   36.788 prot_pool => prot_Q04828  (extracellular)
   Genes: AKR1C1

1449. draw_prot_Q04912
   152.271 prot_pool => prot_Q04912  (extracellular)
   Genes: MST1R

1450. draw_prot_Q05086
   100.686 prot_pool => prot_Q05086  (extracellular)
   Genes: UBE3A

1451. draw_prot_Q05193
   97.4075 prot_pool => prot_Q05193  (extracellular)
   Genes: DNM1

1452. draw_prot_Q05209
   88.1056 prot_pool => prot_Q05209  (extracellular)
   Genes: PTPN12

1453. draw_prot_Q05315
   16.4527 prot_pool => prot_Q05315  (extracellular)
   Genes: CLC

1454. draw_prot_Q05329
   65.4107 prot_pool => prot_Q05329  (extracellular)
   Genes: GAD2

1455. draw_prot_Q05397
   119.232 prot_pool => prot_Q05397  (extracellular)
   Genes: PTK2

1456. draw_prot_Q05469
   116.597 prot_pool => prot_Q05469  (extracellular)
   Genes: LIPE

1457. draw_prot_Q05513
   67.6594 prot_pool => prot_Q05513  (extracellular)
   Genes: PRKCZ

1458. draw_prot_Q05639
   50.4696 prot_pool => prot_Q05639  (extracellular)
   Genes: EEF1A2

1459. draw_prot_Q05655
   77.5041 prot_pool => prot_Q05655  (extracellular)
   Genes: PRKCD

1460. draw_prot_Q05923
   34.3995 prot_pool => prot_Q05923  (extracellular)
   Genes: DUSP2

1461. draw_prot_Q05932
   64.6087 prot_pool => prot_Q05932  (extracellular)
   Genes: FPGS

1462. draw_prot_Q05D32
   52.9982 prot_pool => prot_Q05D32  (extracellular)
   Genes: CTDSPL2

1463. draw_prot_Q06055
   14.6371 prot_pool => prot_Q06055  (extracellular)
   Genes: ATP5MC2

1464. draw_prot_Q06124
   68.4355 prot_pool => prot_Q06124  (extracellular)
   Genes: PTPN11

1465. draw_prot_Q06136
   36.1868 prot_pool => prot_Q06136  (extracellular)
   Genes: KDSR

1466. draw_prot_Q06187
   76.2804 prot_pool => prot_Q06187  (extracellular)
   Genes: BTK

1467. draw_prot_Q06190
   130.276 prot_pool => prot_Q06190  (extracellular)
   Genes: PPP2R3A

1468. draw_prot_Q06203
   57.3983 prot_pool => prot_Q06203  (extracellular)
   Genes: PPAT

1469. draw_prot_Q06210
   78.8056 prot_pool => prot_Q06210  (extracellular)
   Genes: GFPT1

1470. draw_prot_Q06278
   147.917 prot_pool => prot_Q06278  (extracellular)
   Genes: AOX1

1471. draw_prot_Q06418
   96.9047 prot_pool => prot_Q06418  (extracellular)
   Genes: TYRO3

1472. draw_prot_Q06520
   33.7794 prot_pool => prot_Q06520  (extracellular)
   Genes: SULT2A1

1473. draw_prot_Q06587
   42.4289 prot_pool => prot_Q06587  (extracellular)
   Genes: RING1

1474. draw_prot_Q06830
   22.1101 prot_pool => prot_Q06830  (extracellular)
   Genes: PRDX1

1475. draw_prot_Q07002
   54.1796 prot_pool => prot_Q07002  (extracellular)
   Genes: CDK18

1476. draw_prot_Q07326
   24.8893 prot_pool => prot_Q07326  (extracellular)
   Genes: PIGF

1477. draw_prot_Q07343
   83.3429 prot_pool => prot_Q07343  (extracellular)
   Genes: PDE4B

1478. draw_prot_Q07837
   78.8511 prot_pool => prot_Q07837  (extracellular)
   Genes: SLC3A1

1479. draw_prot_Q07864
   261.516 prot_pool => prot_Q07864  (extracellular)
   Genes: POLE

1480. draw_prot_Q07869
   52.2247 prot_pool => prot_Q07869  (extracellular)
   Genes: PPARA

1481. draw_prot_Q07912
   114.568 prot_pool => prot_Q07912  (extracellular)
   Genes: TNK2

1482. draw_prot_Q07973
   58.8747 prot_pool => prot_Q07973  (extracellular)
   Genes: CYP24A1

1483. draw_prot_Q08188
   76.6311 prot_pool => prot_Q08188  (extracellular)
   Genes: TGM3

1484. draw_prot_Q08209
   58.6873 prot_pool => prot_Q08209  (extracellular)
   Genes: PPP3CA

1485. draw_prot_Q08257
   35.2062 prot_pool => prot_Q08257  (extracellular)
   Genes: CRYZ

1486. draw_prot_Q08345
   101.127 prot_pool => prot_Q08345  (extracellular)
   Genes: DDR1

1487. draw_prot_Q08426
   79.4942 prot_pool => prot_Q08426  (extracellular)
   Genes: EHHADH

1488. draw_prot_Q08462
   123.602 prot_pool => prot_Q08462  (extracellular)
   Genes: ADCY2

1489. draw_prot_Q08477
   59.8464 prot_pool => prot_Q08477  (extracellular)
   Genes: CYP4F3

1490. draw_prot_Q08493
   79.9012 prot_pool => prot_Q08493  (extracellular)
   Genes: PDE4C

1491. draw_prot_Q08499
   91.1143 prot_pool => prot_Q08499  (extracellular)
   Genes: PDE4D

1492. draw_prot_Q08752
   40.7631 prot_pool => prot_Q08752  (extracellular)
   Genes: PPID

1493. draw_prot_Q08828
   123.439 prot_pool => prot_Q08828  (extracellular)
   Genes: ADCY1

1494. draw_prot_Q08881
   71.8301 prot_pool => prot_Q08881  (extracellular)
   Genes: ITK

1495. draw_prot_Q08AH1
   65.2726 prot_pool => prot_Q08AH1  (extracellular)
   Genes: ACSM1

1496. draw_prot_Q08AH3
   64.2227 prot_pool => prot_Q08AH3  (extracellular)
   Genes: ACSM2A

1497. draw_prot_Q09013
   69.3847 prot_pool => prot_Q09013  (extracellular)
   Genes: DMPK

1498. draw_prot_Q09327
   61.3124 prot_pool => prot_Q09327  (extracellular)
   Genes: MGAT3

1499. draw_prot_Q09328
   84.5418 prot_pool => prot_Q09328  (extracellular)
   Genes: MGAT5

1500. draw_prot_Q09472
   264.16 prot_pool => prot_Q09472  (extracellular)
   Genes: EP300

1501. draw_prot_Q0VAA5
   34.777 prot_pool => prot_Q0VAA5  (extracellular)
   Genes: PLCXD2

1502. draw_prot_Q0WX57
   59.7103 prot_pool => prot_Q0WX57  (extracellular)
   Genes: USP17L30

1503. draw_prot_Q0Z7S8
   15.0923 prot_pool => prot_Q0Z7S8  (extracellular)
   Genes: FABP9

1504. draw_prot_Q10469
   51.5498 prot_pool => prot_Q10469  (extracellular)
   Genes: MGAT2

1505. draw_prot_Q10471
   64.7322 prot_pool => prot_Q10471  (extracellular)
   Genes: GALNT2

1506. draw_prot_Q10472
   64.2183 prot_pool => prot_Q10472  (extracellular)
   Genes: GALNT1

1507. draw_prot_Q10586
   34.3488 prot_pool => prot_Q10586  (extracellular)
   Genes: DBP

1508. draw_prot_Q10588
   35.7238 prot_pool => prot_Q10588  (extracellular)
   Genes: BST1

1509. draw_prot_Q10713
   58.2524 prot_pool => prot_Q10713  (extracellular)
   Genes: PMPCA

1510. draw_prot_Q10981
   39.0168 prot_pool => prot_Q10981  (extracellular)
   Genes: FUT2

1511. draw_prot_Q11128
   43.0079 prot_pool => prot_Q11128  (extracellular)
   Genes: FUT5

1512. draw_prot_Q11130
   39.2387 prot_pool => prot_Q11130  (extracellular)
   Genes: FUT7

1513. draw_prot_Q11201
   39.0746 prot_pool => prot_Q11201  (extracellular)
   Genes: ST3GAL1

1514. draw_prot_Q11203
   42.1705 prot_pool => prot_Q11203  (extracellular)
   Genes: ST3GAL3

1515. draw_prot_Q11206
   38.0451 prot_pool => prot_Q11206  (extracellular)
   Genes: ST3GAL4

1516. draw_prot_Q12769
   162.12 prot_pool => prot_Q12769  (extracellular)
   Genes: NUP160

1517. draw_prot_Q12794
   48.3678 prot_pool => prot_Q12794  (extracellular)
   Genes: HYAL1

1518. draw_prot_Q12797
   85.8616 prot_pool => prot_Q12797  (extracellular)
   Genes: ASPH

1519. draw_prot_Q12851
   91.5553 prot_pool => prot_Q12851  (extracellular)
   Genes: MAP4K2

1520. draw_prot_Q12852
   93.2187 prot_pool => prot_Q12852  (extracellular)
   Genes: MAP3K12

1521. draw_prot_Q12866
   110.248 prot_pool => prot_Q12866  (extracellular)
   Genes: MERTK

1522. draw_prot_Q12882
   111.4 prot_pool => prot_Q12882  (extracellular)
   Genes: DPYD

1523. draw_prot_Q12887
   48.9098 prot_pool => prot_Q12887  (extracellular)
   Genes: COX10

1524. draw_prot_Q12891
   53.8596 prot_pool => prot_Q12891  (extracellular)
   Genes: HYAL2

1525. draw_prot_Q12913
   145.94 prot_pool => prot_Q12913  (extracellular)
   Genes: PTPRJ

1526. draw_prot_Q12923
   276.903 prot_pool => prot_Q12923  (extracellular)
   Genes: PTPN13

1527. draw_prot_Q12974
   19.127 prot_pool => prot_Q12974  (extracellular)
   Genes: PTP4A2

1528. draw_prot_Q13011
   35.8159 prot_pool => prot_Q13011  (extracellular)
   Genes: ECH1

1529. draw_prot_Q13043
   55.6296 prot_pool => prot_Q13043  (extracellular)
   Genes: STK4

1530. draw_prot_Q13049
   71.988 prot_pool => prot_Q13049  (extracellular)
   Genes: TRIM32

1531. draw_prot_Q13057
   62.3284 prot_pool => prot_Q13057  (extracellular)
   Genes: COASY

1532. draw_prot_Q13064
   55.6443 prot_pool => prot_Q13064  (extracellular)
   Genes: MKRN3

1533. draw_prot_Q13087
   58.2056 prot_pool => prot_Q13087  (extracellular)
   Genes: PDIA2

1534. draw_prot_Q13093
   50.077 prot_pool => prot_Q13093  (extracellular)
   Genes: PLA2G7

1535. draw_prot_Q13107
   108.564 prot_pool => prot_Q13107  (extracellular)
   Genes: USP4

1536. draw_prot_Q13115
   42.9529 prot_pool => prot_Q13115  (extracellular)
   Genes: DUSP4

1537. draw_prot_Q13126
   31.2357 prot_pool => prot_Q13126  (extracellular)
   Genes: MTAP

1538. draw_prot_Q13131
   64.0088 prot_pool => prot_Q13131  (extracellular)
   Genes: PRKAA1

1539. draw_prot_Q13153
   60.6463 prot_pool => prot_Q13153  (extracellular)
   Genes: PAK1

1540. draw_prot_Q13163
   50.1113 prot_pool => prot_Q13163  (extracellular)
   Genes: MAP2K5

1541. draw_prot_Q13164
   88.3862 prot_pool => prot_Q13164  (extracellular)
   Genes: MAPK7

1542. draw_prot_Q13177
   58.042 prot_pool => prot_Q13177  (extracellular)
   Genes: PAK2

1543. draw_prot_Q13188
   56.3006 prot_pool => prot_Q13188  (extracellular)
   Genes: STK3

1544. draw_prot_Q13191
   109.449 prot_pool => prot_Q13191  (extracellular)
   Genes: CBLB

1545. draw_prot_Q13202
   65.8267 prot_pool => prot_Q13202  (extracellular)
   Genes: DUSP8

1546. draw_prot_Q13231
   51.6808 prot_pool => prot_Q13231  (extracellular)
   Genes: CHIT1

1547. draw_prot_Q13232
   19.0149 prot_pool => prot_Q13232  (extracellular)
   Genes: NME3

1548. draw_prot_Q13233
   164.469 prot_pool => prot_Q13233  (extracellular)
   Genes: MAP3K1

1549. draw_prot_Q13237
   87.4311 prot_pool => prot_Q13237  (extracellular)
   Genes: PRKG2

1550. draw_prot_Q13268
   29.9263 prot_pool => prot_Q13268  (extracellular)
   Genes: DHRS2

1551. draw_prot_Q13308
   118.391 prot_pool => prot_Q13308  (extracellular)
   Genes: PTK7

1552. draw_prot_Q13315
   350.684 prot_pool => prot_Q13315  (extracellular)
   Genes: ATM

1553. draw_prot_Q13332
   217.039 prot_pool => prot_Q13332  (extracellular)
   Genes: PTPRS

1554. draw_prot_Q13356
   58.8226 prot_pool => prot_Q13356  (extracellular)
   Genes: PPIL2

1555. draw_prot_Q13363
   47.535 prot_pool => prot_Q13363  (extracellular)
   Genes: CTBP1

1556. draw_prot_Q13370
   124.333 prot_pool => prot_Q13370  (extracellular)
   Genes: PDE3B

1557. draw_prot_Q13393
   124.183 prot_pool => prot_Q13393  (extracellular)
   Genes: PLD1

1558. draw_prot_Q13395
   181.673 prot_pool => prot_Q13395  (extracellular)
   Genes: TARBP1

1559. draw_prot_Q13418
   51.4189 prot_pool => prot_Q13418  (extracellular)
   Genes: ILK

1560. draw_prot_Q13423
   113.895 prot_pool => prot_Q13423  (extracellular)
   Genes: NNT

1561. draw_prot_Q13427
   88.6164 prot_pool => prot_Q13427  (extracellular)
   Genes: PPIG

1562. draw_prot_Q13451
   51.2114 prot_pool => prot_Q13451  (extracellular)
   Genes: FKBP5

1563. draw_prot_Q13454
   39.6759 prot_pool => prot_Q13454  (extracellular)
   Genes: TUSC3

1564. draw_prot_Q13464
   158.173 prot_pool => prot_Q13464  (extracellular)
   Genes: ROCK1

1565. draw_prot_Q13470
   72.4676 prot_pool => prot_Q13470  (extracellular)
   Genes: TNK1

1566. draw_prot_Q13488
   92.9674 prot_pool => prot_Q13488  (extracellular)
   Genes: TCIRG1

1567. draw_prot_Q13496
   69.9311 prot_pool => prot_Q13496  (extracellular)
   Genes: MTM1

1568. draw_prot_Q13508
   43.9227 prot_pool => prot_Q13508  (extracellular)
   Genes: ART3

1569. draw_prot_Q13510
   44.6591 prot_pool => prot_Q13510  (extracellular)
   Genes: ASAH1

1570. draw_prot_Q13522
   19.0112 prot_pool => prot_Q13522  (extracellular)
   Genes: PPP1R1A

1571. draw_prot_Q13523
   116.986 prot_pool => prot_Q13523  (extracellular)
   Genes: PRP4K

1572. draw_prot_Q13526
   18.2431 prot_pool => prot_Q13526  (extracellular)
   Genes: PIN1

1573. draw_prot_Q13535
   301.364 prot_pool => prot_Q13535  (extracellular)
   Genes: ATR

1574. draw_prot_Q13546
   75.9301 prot_pool => prot_Q13546  (extracellular)
   Genes: RIPK1

1575. draw_prot_Q13554
   72.6772 prot_pool => prot_Q13554  (extracellular)
   Genes: CAMK2B

1576. draw_prot_Q13555
   62.6086 prot_pool => prot_Q13555  (extracellular)
   Genes: CAMK2G

1577. draw_prot_Q13557
   56.3688 prot_pool => prot_Q13557  (extracellular)
   Genes: CAMK2D

1578. draw_prot_Q13564
   60.2457 prot_pool => prot_Q13564  (extracellular)
   Genes: NAE1

1579. draw_prot_Q13572
   45.6207 prot_pool => prot_Q13572  (extracellular)
   Genes: ITPK1

1580. draw_prot_Q13574
   124.128 prot_pool => prot_Q13574  (extracellular)
   Genes: DGKZ

1581. draw_prot_Q13613
   74.6771 prot_pool => prot_Q13613  (extracellular)
   Genes: MTMR1

1582. draw_prot_Q13614
   73.3805 prot_pool => prot_Q13614  (extracellular)
   Genes: MTMR2

1583. draw_prot_Q13615
   133.618 prot_pool => prot_Q13615  (extracellular)
   Genes: MTMR3

1584. draw_prot_Q13627
   85.5831 prot_pool => prot_Q13627  (extracellular)
   Genes: DYRK1A

1585. draw_prot_Q13630
   35.8922 prot_pool => prot_Q13630  (extracellular)
   Genes: GFUS

1586. draw_prot_Q13705
   57.7234 prot_pool => prot_Q13705  (extracellular)
   Genes: ACVR2B

1587. draw_prot_Q13724
   91.917 prot_pool => prot_Q13724  (extracellular)
   Genes: MOGS

1588. draw_prot_Q13733
   114.165 prot_pool => prot_Q13733  (extracellular)
   Genes: ATP1A4

1589. draw_prot_Q13822
   98.9926 prot_pool => prot_Q13822  (extracellular)
   Genes: ENPP2

1590. draw_prot_Q13825
   35.6084 prot_pool => prot_Q13825  (extracellular)
   Genes: AUH

1591. draw_prot_Q13873
   115.2 prot_pool => prot_Q13873  (extracellular)
   Genes: BMPR2

1592. draw_prot_Q13882
   51.8338 prot_pool => prot_Q13882  (extracellular)
   Genes: PTK6

1593. draw_prot_Q13907
   26.3188 prot_pool => prot_Q13907  (extracellular)
   Genes: IDI1

1594. draw_prot_Q13946
   55.5046 prot_pool => prot_Q13946  (extracellular)
   Genes: PDE7A

1595. draw_prot_Q13956
   9.07431 prot_pool => prot_Q13956  (extracellular)
   Genes: PDE6H

1596. draw_prot_Q13976
   76.3636 prot_pool => prot_Q13976  (extracellular)
   Genes: PRKG1

1597. draw_prot_Q14004
   164.922 prot_pool => prot_Q14004  (extracellular)
   Genes: CDK13

1598. draw_prot_Q14012
   41.3367 prot_pool => prot_Q14012  (extracellular)
   Genes: CAMK1

1599. draw_prot_Q14032
   46.2987 prot_pool => prot_Q14032  (extracellular)
   Genes: BAAT

1600. draw_prot_Q14117
   56.6293 prot_pool => prot_Q14117  (extracellular)
   Genes: DPYS

1601. draw_prot_Q14123
   80.7596 prot_pool => prot_Q14123  (extracellular)
   Genes: PDE1C

1602. draw_prot_Q14139
   122.559 prot_pool => prot_Q14139  (extracellular)
   Genes: UBE4A

1603. draw_prot_Q14164
   80.4616 prot_pool => prot_Q14164  (extracellular)
   Genes: IKBKE

1604. draw_prot_Q14181
   65.9472 prot_pool => prot_Q14181  (extracellular)
   Genes: POLA2

1605. draw_prot_Q14192
   32.1925 prot_pool => prot_Q14192  (extracellular)
   Genes: FHL2

1606. draw_prot_Q14195
   61.9627 prot_pool => prot_Q14195  (extracellular)
   Genes: DPYSL3

1607. draw_prot_Q14197
   23.63 prot_pool => prot_Q14197  (extracellular)
   Genes: MRPL58

1608. draw_prot_Q14289
   115.874 prot_pool => prot_Q14289  (extracellular)
   Genes: PTK2B

1609. draw_prot_Q14296
   61.1043 prot_pool => prot_Q14296  (extracellular)
   Genes: FASTK

1610. draw_prot_Q14318
   44.5614 prot_pool => prot_Q14318  (extracellular)
   Genes: FKBP8

1611. draw_prot_Q14353
   26.3179 prot_pool => prot_Q14353  (extracellular)
   Genes: GAMT

1612. draw_prot_Q14376
   38.2813 prot_pool => prot_Q14376  (extracellular)
   Genes: GALE

1613. draw_prot_Q14390
   23.6612 prot_pool => prot_Q14390  (extracellular)
   Genes: GGTLC2

1614. draw_prot_Q14409
   60.5973 prot_pool => prot_Q14409  (extracellular)
   Genes: GK3

1615. draw_prot_Q14410
   60.5932 prot_pool => prot_Q14410  (extracellular)
   Genes: GK2

1616. draw_prot_Q14432
   124.979 prot_pool => prot_Q14432  (extracellular)
   Genes: PDE3A

1617. draw_prot_Q14435
   72.6095 prot_pool => prot_Q14435  (extracellular)
   Genes: GALNT3

1618. draw_prot_Q14442
   21.0805 prot_pool => prot_Q14442  (extracellular)
   Genes: PIGH

1619. draw_prot_Q14527
   113.928 prot_pool => prot_Q14527  (extracellular)
   Genes: HLTF

1620. draw_prot_Q14534
   63.9225 prot_pool => prot_Q14534  (extracellular)
   Genes: SQLE

1621. draw_prot_Q14554
   59.5937 prot_pool => prot_Q14554  (extracellular)
   Genes: PDIA5

1622. draw_prot_Q14642
   47.819 prot_pool => prot_Q14642  (extracellular)
   Genes: INPP5A

1623. draw_prot_Q14669
   220.432 prot_pool => prot_Q14669  (extracellular)
   Genes: TRIP12

1624. draw_prot_Q14680
   74.6413 prot_pool => prot_Q14680  (extracellular)
   Genes: MELK